Riboflavin metabolism - Corynebacterium diphtheriae PW8
KEGG pathway cdw00740
Organism: Corynebacterium diphtheriae PW8 (Prokaryotes > Bacteria > Actinomycetota > Corynebacterium)
Projected from a reference pathway through KEGG orthologs, so not all of it need apply to this organism.
Class: Metabolism > Metabolism of cofactors and vitamins

Riboflavin biosynthesis, plants and bacteria, GTP => riboflavin/FMN/FAD (module M00125, partly present):
(1) GTP => 2,5-Diamino-6-(5-phospho-D-ribosylamino)pyrimidin-4(3H)-one. GTP + 4 H2O <=> Formate + 2,5-Diamino-6-(5-phospho-D-ribosylamino)pyrimidin-4(3H)-one + 2 Orthophosphate (R00425, EC 3.5.4.25). Catalysed by 3,4-dihydroxy 2-butanone 4-phosphate synthase / GTP cyclohydrolase II: ribA (CDPW8_1295).
(2) 2,5-Diamino-6-(5-phospho-D-ribosylamino)pyrimidin-4(3H)-one => 5-Amino-6-(5'-phosphoribosylamino)uracil. 2,5-Diamino-6-(5-phospho-D-ribosylamino)pyrimidin-4(3H)-one + H2O <=> 5-Amino-6-(5'-phosphoribosylamino)uracil + Ammonia (R03459, EC 3.5.4.26). Catalysed by diaminohydroxyphosphoribosylaminopyrimidine deaminase / 5-amino-6-(5-phosphoribosylamino)uracil reductase: ribD (CDPW8_1297).
(3) 5-Amino-6-(5'-phosphoribosylamino)uracil => 5-Amino-6-(5'-phospho-D-ribitylamino)uracil. 5-Amino-6-(5'-phospho-D-ribitylamino)uracil + NADP+ <=> 5-Amino-6-(5'-phosphoribosylamino)uracil + NADPH + H+ (R03458, EC 1.1.1.193). Catalysed by diaminohydroxyphosphoribosylaminopyrimidine deaminase / 5-amino-6-(5-phosphoribosylamino)uracil reductase: ribD.
(4) 5-Amino-6-(5'-phospho-D-ribitylamino)uracil => 5-Amino-6-(1-D-ribitylamino)uracil. Reaction R07280. No gene is listed for this step.
(5) New starting compound: D-Ribulose 5-phosphate => L-3,4-Dihydroxybutan-2-one 4-phosphate. D-Ribulose 5-phosphate <=> L-3,4-Dihydroxybutan-2-one 4-phosphate + Formate (R07281, EC 4.1.99.12). Catalysed by 3,4-dihydroxy 2-butanone 4-phosphate synthase / GTP cyclohydrolase II: ribA.
(6) 5-Amino-6-(1-D-ribitylamino)uracil + L-3,4-Dihydroxybutan-2-one 4-phosphate => 6,7-Dimethyl-8-(D-ribityl)lumazine. 5-Amino-6-(1-D-ribitylamino)uracil + L-3,4-Dihydroxybutan-2-one 4-phosphate <=> 6,7-Dimethyl-8-(D-ribityl)lumazine + 2 H2O + Orthophosphate (R04457, EC 2.5.1.78). Catalysed by 6,7-dimethyl-8-ribityllumazine synthase: ribH (CDPW8_1294).
(7) 6,7-Dimethyl-8-(D-ribityl)lumazine => Riboflavin. 2 6,7-Dimethyl-8-(D-ribityl)lumazine <=> Riboflavin + 5-Amino-6-(1-D-ribitylamino)uracil (R00066, EC 2.5.1.9). Catalysed by riboflavin synthase: ribE (CDPW8_1296).
(8) Riboflavin => FMN. ATP + Riboflavin <=> ADP + FMN (R00549, EC 2.7.1.26). Catalysed by riboflavin kinase / FMN adenylyltransferase: CDPW8_1461.
(9) FMN => FAD. ATP + FMN <=> Diphosphate + FAD (R00161, EC 2.7.7.2). Catalysed by riboflavin kinase / FMN adenylyltransferase: CDPW8_1461.

Further reactions:
  FMN => Reduced FMN. Reduced FMN + NADP+ <=> FMN + NADPH + H+ (R05706, EC 1.5.1.38). Catalysed by FMN reductase: CDPW8_1428.
